A KEGG organism pathway
Organism: Helicobacter pylori oki898 (Prokaryotes > Bacteria > Campylobacterota > Helicobacter)
Derived from the reference map by orthology, which does not show that the pathway is active here.
Only part of this genome's gene assignments is listed here.

[Interactions and regulation (reference wiring, genes placed by orthology)]
- beta-Lactam antibiotics inhibits HPOKI898_04020 [mrcA], HPOKI898_08045 [mrdA] and HPOKI898_08005 [ftsI].

[Genes]
- HPOKI898_08005: cell division protein FstI [K03587; EC 3.4.16.4]
- HPOKI898_04020: penicillin-binding protein 1A [K05366; EC 2.4.99.28, 3.4.16.4]
- HPOKI898_08045: penicillin-binding protein 2 [K05515; EC 3.4.16.4]

This pathway is beta-Lactam resistance - Helicobacter pylori oki898.
KEGG pathway hpyj01501
Class: Human Diseases > Drug resistance: antimicrobial
